One subsystem of bin2_IDBA_re-assembly_contigs.fa_assembly.RAST.mdl (vicru93/Community-scale-metabolic-modelling-in-AD), a genome-scale metabolic model of an organism or community that the file does not name: 10 reactions and 12 genes.
The model file names no subsystems; reactions are grouped by the subsystem or pathway that their identifiers have in BiGG, VMH, KEGG or MetaCyc, so a group may be only a fragment of its pathway.

1. (R)-4'-Phosphopantothenate:L-cysteine ligase, EC 6.3.2.5
   CTP + L-Cysteine + 4-phosphopantothenate → PPi + CMP + 2 H+ + (R)-4'-Phosphopantothenoyl-L-cysteine  (cytosol)
   Genes: bin2_IDBA_re-assembly_contigs.fa_assembly.RAST.CDS.1246 and bin2_IDBA_re-assembly_contigs.fa_assembly.RAST.CDS.1247

2. N-[(R)-4'-Phosphopantothenoyl]-L-cysteine carboxy-lyase, EC 4.1.1.36
   H+ + (R)-4'-Phosphopantothenoyl-L-cysteine → CO2 + Phosphopantetheine  (cytosol)
   Genes: bin2_IDBA_re-assembly_contigs.fa_assembly.RAST.CDS.1246 and bin2_IDBA_re-assembly_contigs.fa_assembly.RAST.CDS.1247

3. ATP:pantetheine-4'-phosphate adenylyltransferase, EC 2.7.7.3
   ATP + Phosphopantetheine → PPi + Dephospho-CoA  (cytosol)
   Genes: bin2_IDBA_re-assembly_contigs.fa_assembly.RAST.CDS.1518 and bin2_IDBA_re-assembly_contigs.fa_assembly.RAST.CDS.1518_mRNA

4. ATP:dephospho-CoA 3'-phosphotransferase, EC 2.7.1.24
   ATP + Dephospho-CoA → ADP + CoA + H+  (cytosol)
   Genes: bin2_IDBA_re-assembly_contigs.fa_assembly.RAST.CDS.192 and bin2_IDBA_re-assembly_contigs.fa_assembly.RAST.CDS.192_mRNA

5. (R)-4'-Phosphopantothenate:L-cysteine ligase, EC 6.3.2.51, 6.3.2.5
   ATP + L-Cysteine + 4-phosphopantothenate → PPi + AMP + 2 H+ + (R)-4'-Phosphopantothenoyl-L-cysteine  (cytosol)
   Genes: bin2_IDBA_re-assembly_contigs.fa_assembly.RAST.CDS.1246 and bin2_IDBA_re-assembly_contigs.fa_assembly.RAST.CDS.1247

6. (R)-Pantoate:NADP+ 2-oxidoreductase, EC 1.1.1.169
   NADP + Pantoate ⇌ NADPH + H+ + 2-Dehydropantoate  (cytosol)
   Genes: bin2_IDBA_re-assembly_contigs.fa_assembly.RAST.CDS.1833_mRNA and bin2_IDBA_re-assembly_contigs.fa_assembly.RAST.CDS.1833

7. 5,10-Methylenetetrahydrofolate:3-methyl-2-oxobutanoate hydroxymethyltransferase, EC 2.1.2.11
   H2O + 3-Methyl-2-oxobutanoate + 5-10-Methylenetetrahydrofolate ⇌ Tetrahydrofolate + 2-Dehydropantoate  (cytosol)
   Genes: bin2_IDBA_re-assembly_contigs.fa_assembly.RAST.CDS.1309_mRNA and bin2_IDBA_re-assembly_contigs.fa_assembly.RAST.CDS.1309

8. CoA:apo-[acyl-carrier-protein] pantetheinephosphotransferase, EC 2.7.8.-, 2.7.8.7
   CoA + apo-ACP → Adenosine 3-5-bisphosphate + ACP  (cytosol)

9. 2,3-Dihydroxy-3-methylbutanoate:NADP+ oxidoreductase (isomerizing), EC 1.1.1.86
   NADPH + H+ + ALCTT → NADP + 2,3-Dihydroxy-isovalerate  (cytosol)

10. 2,3-Dihydroxy-3-methylbutanoate hydro-lyase, EC 4.2.1.9
   2,3-Dihydroxy-isovalerate → H2O + 3-Methyl-2-oxobutanoate  (cytosol)
   Genes: bin2_IDBA_re-assembly_contigs.fa_assembly.RAST.CDS.2788 and bin2_IDBA_re-assembly_contigs.fa_assembly.RAST.CDS.2788_mRNA

Genes: bin2_IDBA_re-assembly_contigs.fa_assembly.RAST.CDS.1246, bin2_IDBA_re-assembly_contigs.fa_assembly.RAST.CDS.1247, bin2_IDBA_re-assembly_contigs.fa_assembly.RAST.CDS.2788, bin2_IDBA_re-assembly_contigs.fa_assembly.RAST.CDS.2788_mRNA, bin2_IDBA_re-assembly_contigs.fa_assembly.RAST.CDS.192, bin2_IDBA_re-assembly_contigs.fa_assembly.RAST.CDS.192_mRNA, bin2_IDBA_re-assembly_contigs.fa_assembly.RAST.CDS.1518, bin2_IDBA_re-assembly_contigs.fa_assembly.RAST.CDS.1518_mRNA, bin2_IDBA_re-assembly_contigs.fa_assembly.RAST.CDS.1833_mRNA, bin2_IDBA_re-assembly_contigs.fa_assembly.RAST.CDS.1833, bin2_IDBA_re-assembly_contigs.fa_assembly.RAST.CDS.1309_mRNA, bin2_IDBA_re-assembly_contigs.fa_assembly.RAST.CDS.1309

Subsystem: Pantothenate and CoA biosynthesis